Glucosinolate biosynthesis in Neisseria gonorrhoeae (strain ATCC 700825 / FA 1090)
Subsystem of Path2Models BMID000000141702, a genome-scale metabolic model of Neisseria gonorrhoeae (strain ATCC 700825 / FA 1090). It holds 3 reactions and 4 genes.
The model assigns no subsystems; reactions are grouped by the KEGG pathway of their KEGG reaction, so a group may be only a fragment of its pathway. Arrows are two-way because the pipeline did not curate directions.

- 3-methyl-2-oxobutanoate + L-glutamate <-> L-valine zwitterion + 2-oxoglutarate in the intracellular. L-Valine:2-oxoglutarate aminotransferase (EC 2.6.1.42, 2.6.1.6), encoded by NGO1665 or NGO0082 or NGO1047 or MetaCyc_GI2G_1559_MONOMER. KEGG R01214.
- 2-oxoglutarate + L-isoleucine zwitterion <-> (S)-3-methyl-2-oxovalerate + L-glutamate in the intracellular. L-Isoleucine:2-oxoglutarate aminotransferase (EC 2.6.1.42, 2.6.1.67), encoded by NGO1665 or MetaCyc_GI2G_1559_MONOMER. KEGG R02199.
- 4-methyl-2-oxopentanoate + L-glutamate <-> L-leucine zwitterion + 2-oxoglutarate in the intracellular. L-Leucine:2-oxoglutarate aminotransferase (EC 2.6.1.42, 2.6.1.6, 2.6.1.67), encoded by NGO1665 or MetaCyc_GI2G_1559_MONOMER. KEGG R01090.

Genes: NGO1665, NGO0082, NGO1047, MetaCyc_GI2G_1559_MONOMER